# Cardiolipin Biosynthesis CL(12:0/i-18:0/22:0/i-22:0) (SMP0269009)

Organism: Mus musculus
Category: Metabolite Pathway / Metabolic

## Description
Cardiolipin (CL) is an important component of the inner mitochondrial membrane where it constitutes about 20% of the total lipid composition. It is essential for the optimal function of numerous enzymes that are involved in mitochondrial energy metabolism (Wikipedia). Cardiolipin biosynthesis occurs mainly in the mitochondria, but there also exists an alternative synthesis route for CDP-diacylglycerol that takes place in the endoplasmic reticulum. This second route may supplement this pathway. All membrane-localized enzymes are coloured dark green in the image. First, dihydroxyacetone phosphate (or glycerone phosphate) from glycolysis is used by the cytosolic enzyme glycerol-3-phosphate dehydrogenase [NAD(+)] to synthesize sn-glycerol 3-phosphate. Second, the mitochondrial outer membrane enzyme glycerol-3-phosphate acyltransferase esterifies an acyl-group to the sn-1 position of sn-glycerol 3-phosphate to form 1-acyl-sn-glycerol 3-phosphate (lysophosphatidic acid or LPA). Third, the enzyme 1-acyl-sn-glycerol-3-phosphate acyltransferase converts LPA into phosphatidic acid (PA or 1,2-diacyl-sn-glycerol 3-phosphate) by esterifying an acyl-group to the sn-2 position of the glycerol backbone. PA is then transferred to the inner mitochondrial membrane to continue cardiolipin synthesis. Fourth, magnesium-dependent phosphatidate cytidylyltransferase catalyzes the conversion of PA into CDP-diacylglycerol. Fifth, CDP-diacylglycerol--glycerol-3-phosphate 3-phosphatidyltransferase synthesizes phosphatidylglycerophosphate (PGP). Sixth, phosphatidylglycerophosphatase and protein-tyrosine phosphatase dephosphorylates PGP to form phosphatidylglycerol (PG). Last, cardiolipin synthase catalyzes the synthesis of cardiolipin by transferring a phosphatidyl group from a second CDP-diacylglycerol to PG. It requires a divalent metal cation cofactor.

## References
PMID 3027100, PMID 3755721, PMID 3015943, PMID 1721057, PMID 16682971, PMID 16141072